SRR9221975.asm1 (Gibbons-Lab/2021_microbiome_course_data): Glycine, serine and threonine metabolism
Organism: an organism or community that the file does not name
6 reactions and 6 genes.
The model file names no subsystems; reactions are grouped by the subsystem or pathway that their identifiers have in BiGG, VMH, KEGG or MetaCyc, so a group may be only a fragment of its pathway.

reaction | equation | compartment | EC | gene rule | PMID
CHOLD3 | Choline + NADP+ → Betaine aldehyde + H+ + NADPH | cytosol | - | k79_13_17 or k79_76_32 | -
Betaine-aldehyde dehydrogenase | Betaine aldehyde + H2O + NAD+ → Glycine betaine + 2 H+ + NADH | cytosol | 1.2.1.8 | k79_92_38 | -
SERDA | L-Serine → 2-aminoprop-2-enoate + H2O + H+ | cytosol | - | k79_156_32 | -
APDH | 2-aminoprop-2-enoate + H2O + H+ → Ammonium + Pyruvate | cytosol | - | - | -
Serine racemase | L-Serine ⇌ D-Serine | cytosol | 5.1.1.10, 5.1.1.18 | k79_64_17 | -
L-serine ammonia-lyase | L-Serine → H+ + Ammonia + Pyruvate | cytosol | 4.3.1.15, 4.3.1.17, 4.3.1.19 | k79_129_15 | -

Genes: k79_92_38, k79_13_17, k79_76_32, k79_156_32, k79_64_17, k79_129_15